Pentose phosphate pathway in Gardnerella vaginalis
Subsystem of 2702.463 (emmamglass/bacterialvaginosis_interactions), a genome-scale metabolic model of Gardnerella vaginalis. It holds 16 reactions and 24 genes.
The model file names no subsystems; reactions are grouped by the subsystem or pathway that their identifiers have in BiGG, VMH, KEGG or MetaCyc, so a group may be only a fragment of its pathway.
The model names genes by KEGG entries, such as stur:STURON_00823. These are probably homologs, not this organism's own genes.

1. Phosphoglucomutase, EC 5.4.2.2, 5.4.2.7
   Ribose 1-phosphate <=> alpha-D-Ribose 5-phosphate  (cytosol)
   Genes: stur:STURON_00823 or gvh:HMPREF9231_1168 or jaz:YQ44_22100 or gvg:HMPREF0421_20388

2. Transketolase, EC 2.2.1.1
   alpha-D-Ribose 5-phosphate + D-Xylulose5-phosphate <=> Glyceraldehyde3-phosphate + Sedoheptulose7-phosphate  (cytosol)
   Genes: gva:HMPREF0424_0902 or apv:Apar_0129

3. D-Fructose 6-phosphate:D-glyceraldehyde-3-phosphate glycolaldehyde transferase, EC 2.2.1.1
   D-Xylulose5-phosphate + D-Erythrose4-phosphate <=> 6-O-phosphonato-beta-D-fructofuranose + Glyceraldehyde3-phosphate  (cytosol)
   Genes: gva:HMPREF0424_0902 or apv:Apar_0129

4. 2-Deoxy-D-Ribose-5-Phosphate Acetaldehyde-Lyase (D-Glyceraldehyde-3-Phosphate-Forming), EC 4.1.2.4
   deoxyribose-5-phosphate <=> Acetaldehyde + Glyceraldehyde3-phosphate  (cytosol)
   Genes: gvh:HMPREF9231_0152

5. Transaldolase, EC 2.2.1.2
   Glyceraldehyde3-phosphate + Sedoheptulose7-phosphate <=> D-fructose-6-phosphate + D-Erythrose4-phosphate  (cytosol)
   Genes: gvg:HMPREF0421_20790

6. Gluconokinase, EC 2.7.1.12
   GLCN + ATP <=> ADP + H+ + 6-Phospho-D-gluconate  (cytosol)
   Genes: gvg:HMPREF0421_20297

7. Phosphogluconate Dehydrogenase (Decarboxylating), EC 1.1.1.351, 1.1.1.44
   NADP + 6-Phospho-D-gluconate <=> NADPH + CO2 + D-Ribulose5-phosphate  (cytosol)
   Genes: gvg:HMPREF0421_20299 or snu:SPNA45_01674 or gvh:HMPREF9231_0192

8. Erythrose-4-Phosphate Epimerase, EC 5.1.3.1
   D-Ribulose5-phosphate <=> D-Xylulose5-phosphate  (cytosol)
   Genes: gvh:HMPREF9231_0758

9. D-Xylulose 5-Phosphate D-Glyceraldehyde-3-Phosphate-Lyase (Adding Phosphate; Acetyl-Phosphate-Forming), EC 4.1.2.22, 4.1.2.9
   Phosphate + D-Xylulose5-phosphate => H2O + Glyceraldehyde3-phosphate + Acetylphosphate  (cytosol)
   Genes: gvg:HMPREF0421_20576 or gva:HMPREF0424_0625

10. 5-phosphoribose isomerase, EC 5.3.1.6
   ribose-5-phosphate <=> D-Ribulose5-phosphate  (cytosol)
   Genes: gvg:HMPREF0421_20386

11. 6-Phosphogluconolactonase, EC 3.1.1.31
   6-phospho-D-glucono-1-5-lactone + H2O <=> H+ + 6-Phospho-D-gluconate  (cytosol)
   Genes: gvg:HMPREF0421_21328

12. Ribokinase, EC 2.7.1.15
   D-Ribose + ATP <=> ADP + H+ + ribose-5-phosphate  (cytosol)
   Genes: phau:PH4a_17015 or gvh:HMPREF9231_0149 or gvg:HMPREF0421_21161 or gvh:HMPREF9231_0080 or mbj:KQ51_01759

13. 5-phosphoribose pyrophosphorylase, EC 2.7.6.1
   ATP + ribose-5-phosphate <=> AMP + H+ + PRPP  (cytosol)
   Genes: gvg:HMPREF0421_21160

14. 6-phosphoglucose dehydrogenase, EC 1.1.1.49
   NADP + beta-D-Glucose 6-phosphate <=> NADPH + H+ + 6-phospho-D-glucono-1-5-lactone  (cytosol)
   Genes: gvg:HMPREF0421_21326

15. 2-Deoxy-D-ribose 1-phosphate 1,5-phosphomutase, EC 5.4.2.7
   deoxyribose-1-phosphate <=> deoxyribose-5-phosphate  (cytosol)
   Genes: jaz:YQ44_22100

16. Deoxyribokinase, EC 2.7.1.15
   ADP + H+ + deoxyribose-5-phosphate <=> Thyminose + ATP  (cytosol)
   Genes: phau:PH4a_17015 or gvh:HMPREF9231_0149 or gvg:HMPREF0421_21161 or gvh:HMPREF9231_0080 or mbj:KQ51_01759